One subsystem of 16bestgem Phaeodactylum tricornutum, a genome-scale metabolic model of Phaeodactylum tricornutum: 3 reactions and 3 genes.

- L-phenylalanine + an N10-formyltetrahydrofolate + dioxygen -> 4a-hydroxy-N10-formyltetrahydrofolate + L-tyrosine in the cytosol. RXN-13907, encoded by (PHATRDRAFT_14356) or (PHATRDRAFT_13175).
- 4a-hydroxy-N10-formyltetrahydrofolate -> an N10-formyl-7,8-dihydrofolate + H2O in the cytosol. RXN-13908, encoded by PHATRDRAFT_14356.
- an N10-formyl-7,8-dihydrofolate + NADH + H+ -> an N10-formyltetrahydrofolate + NAD+ in the cytosol. RXN-13909, encoded by PHATR_21181.

Genes: PHATRDRAFT_14356, PHATRDRAFT_13175, PHATR_21181

Subsystem: L-phenylalanine degradation V